1249654.3 (emmamglass/Bacterial_Pathogens_GENRE_Database): Glycerophospholipid metabolism
Organism: Ehrlichia chaffeensis str. Osceola
9 reactions and 9 genes.
The model file names no subsystems; reactions are grouped by the subsystem or pathway that their identifiers have in BiGG, VMH, KEGG or MetaCyc, so a group may be only a fragment of its pathway.
The model names genes by KEGG entries, such as echj:ECHJAX_0364. These are probably homologs, not this organism's own genes.

1. Phsophatidyl-L-serine carboxy-lyase (rxn06090_c), EC 4.1.1.65
   H+ + ps_BS ⇌ Phosphatidylethanolamine + CO2  (cytosol)
   Genes: echj:ECHJAX_0364 or laj:A0128_11655 or lbj:LBJ_1632

2. Phosphatidylglycerophosphate phosphohydrolase (rxn06080_c), EC 3.1.3.27
   Phosphatidylglycerophosphate + H2O ⇌ Phosphate + Phosphatidylglycerol  (cytosol)
   Genes: bpsi:IX83_03475 or ech:ECH_0905

3. Cdp-Diacylglycerol:Phosphatidylglycerol 3-Phosphatidyltransferase (rxn06081_c), EC 2.7.8.-
   CDP-diacylglycerol + Phosphatidylglycerol ⇌ Cardiolipin + CMP + H+  (cytosol)
   Genes: echa:ECHHL_0098

4. CTP:phosphatidate cytidyltransferase (rxn06043_c), EC 2.7.7.41
   1,2-diacyl-sn-glycerol 3-phosphate + CTP ⇌ PPi + CDP-diacylglycerol  (cytosol)
   Genes: echa:ECHHL_0224

5. Sn-Glycerol-1-Phosphate:Nad 2-Oxidoreductase (rxn15545_c), EC 1.1.1.261
   DL-Glyceryl 1-phosphate + NAD ⇌ NADH + H+ + Glycerone-phosphate  (cytosol)
   Genes: ech:ECH_1084

6. Sn-Glycerol-1-Phosphate:Nadp 2-Oxidoreductase (rxn15546_c), EC 1.1.1.261
   NADP + DL-Glyceryl 1-phosphate ⇌ NADPH + H+ + Glycerone-phosphate  (cytosol)
   Genes: ech:ECH_1084

7. 1.1.1.8-RXN (rxn37873_c), EC 1.1.1.94
   NAD + Glycerol-3-phosphate ⇌ NADH + H+ + Glycerone-phosphate  (cytosol)
   Genes: ech:ECH_0340

8. Glycerol-3-Phosphate Dehydrogenase (Nad(P)+)-(Nadp) (rxn31786_c), EC 1.1.1.94
   NADP + Glycerol-3-phosphate ⇌ NADPH + H+ + Glycerone-phosphate  (cytosol)
   Genes: ech:ECH_0340

9. 2,3-bis-(O-phytanyl)-sn-glycerol 1-phosphate:acceptor oxidoreductase (rxn40163_c), EC 1.3.99.34
   A + (2S)-2,3-bis{[(3R,7R,11R)-3,7,11,15-tetramethylhexadecyl]oxy}propyl phosphate ⇌ 2,3-Bis-O-(geranylgeranyl)glycerol 1-phosphate + AH2  (cytosol)